A KEGG organism pathway
Organism: Pseudomonas fluorescens A506 (Prokaryotes > Bacteria > other Gammaproteobacteria > Pseudomonas)
Genes are placed on KEGG's reference pathway by orthology. The organism may not use every step.

Reactions:
* L-Asparaginyl-tRNA(Asn) => L-Aspartyl-tRNA(Asn). L-Asparaginyl-tRNA(Asn) + L-Glutamate + Orthophosphate + ADP <=> L-Aspartyl-tRNA(Asn) + L-Glutamine + ATP + H2O (R04212, EC 6.3.5.6). Catalysed by aspartyl-tRNA(Asn)/glutamyl-tRNA(Gln) amidotransferase subunit A: PflA506_3365; aspartyl-tRNA(Asn)/glutamyl-tRNA(Gln) amidotransferase subunit B: gatB (PflA506_0847); aspartyl-tRNA(Asn)/glutamyl-tRNA(Gln) amidotransferase subunit C: gatC (PflA506_0849).
* Glutaminyl-tRNA => L-Glutamyl-tRNA(Gln). Glutaminyl-tRNA + L-Glutamate + Orthophosphate + ADP <=> L-Glutamyl-tRNA(Gln) + L-Glutamine + ATP + H2O (R03905, EC 6.3.5.7). Catalysed by aspartyl-tRNA(Asn)/glutamyl-tRNA(Gln) amidotransferase subunit A: PflA506_3365; aspartyl-tRNA(Asn)/glutamyl-tRNA(Gln) amidotransferase subunit B: gatB; aspartyl-tRNA(Asn)/glutamyl-tRNA(Gln) amidotransferase subunit C: gatC.
* L-Glutamate => L-Glutamyl-tRNA(Glu). tRNA(Glu) + L-Glutamate + ATP <=> L-Glutamyl-tRNA(Glu) + Diphosphate + AMP (R05578, EC 6.1.1.17). Catalysed by glutamyl-tRNA synthetase: gltX (PflA506_3520).

Other genes on the map:
* PflA506_0116: tRNA-Ala [K14218]
* PflA506_0658: tRNA-Ala [K14218]
* PflA506_1960: tRNA-Ala [K14218]
* PflA506_3517: tRNA-Ala [K14218]
* PflA506_3519: tRNA-Ala [K14218]
* PflA506_4047: tRNA-Ala [K14218]
* PflA506_4505: tRNA-Ala [K14218]
* PflA506_4846: tRNA-Ala [K14218]
* PflA506_0182: tRNA-Arg [K14219]
* PflA506_3306: tRNA-Arg [K14219]
* PflA506_4051: tRNA-Arg [K14219]
* PflA506_4056: tRNA-Arg [K14219]
* PflA506_4057: tRNA-Arg [K14219]
* PflA506_0770: tRNA-Asn [K14220]
* PflA506_3598: tRNA-Asn [K14220]
* PflA506_3615: tRNA-Asn [K14220]
* PflA506_1917: tRNA-Asp [K14221]
* PflA506_1919: tRNA-Asp [K14221]
* PflA506_3491: tRNA-Asp [K14221]
* PflA506_3492: tRNA-Asp [K14221]
* PflA506_2830: tRNA-Cys [K14222]
* PflA506_0721: tRNA-Gln [K14223]
* PflA506_1880: tRNA-Glu [K14224]
* PflA506_1882: tRNA-Glu [K14224]
* PflA506_3516: tRNA-Glu [K14224]
* PflA506_3518: tRNA-Glu [K14224]
* PflA506_1382: tRNA-Gly [K14225]
* PflA506_1881: tRNA-Gly [K14225]
* PflA506_1883: tRNA-Gly [K14225]
* PflA506_2158: tRNA-Gly [K14225]
* PflA506_4839: tRNA-Gly [K14225]
* PflA506_3303: tRNA-His [K14226]
* PflA506_3305: tRNA-His [K14226]
* PflA506_0115: tRNA-Ile [K14227]
* PflA506_0657: tRNA-Ile [K14227]
* PflA506_1959: tRNA-Ile [K14227]
* PflA506_4048: tRNA-Ile [K14227]
* PflA506_4506: tRNA-Ile [K14227]
* PflA506_4847: tRNA-Ile [K14227]
* PflA506_0515: tRNA-Leu [K14228]
* PflA506_0516: tRNA-Leu [K14228]
* PflA506_2770: tRNA-Leu [K14228]
* PflA506_3304: tRNA-Leu [K14228]
* PflA506_4386: tRNA-Leu [K14228]
* PflA506_4550: tRNA-Leu [K14228]
* PflA506_0772: tRNA-Lys [K14229]
* PflA506_4213: tRNA-Lys [K14229]
* PflA506_0693: tRNA-Met [K14230]
* PflA506_4302: tRNA-Met [K14230]
* PflA506_4303: tRNA-Met [K14230]
* PflA506_4549: tRNA-Met [K14230]
* PflA506_4894: tRNA-Met [K14230]
* PflA506_0308: tRNA-Phe [K14231]
* PflA506_0771: tRNA-Pro [K14232]
* PflA506_0773: tRNA-Pro [K14232]
* PflA506_3449: tRNA-Pro [K14232]
* PflA506_1412: tRNA-Ser [K14233]
* PflA506_3146: tRNA-Ser [K14233]
* PflA506_3961: tRNA-Ser [K14233]
* PflA506_4058: tRNA-Ser [K14233]
* PflA506_0297: tRNA-Thr [K14234]
* PflA506_0784: tRNA-Thr [K14234]
* PflA506_4838: tRNA-Thr [K14234]
* PflA506_4837: tRNA-Trp [K14235]
* PflA506_4840: tRNA-Tyr [K14236]
* PflA506_1916: tRNA-Val [K14237]
* PflA506_1918: tRNA-Val [K14237]
* PflA506_3485: tRNA-Val [K14237]
* PflA506_3493: tRNA-Val [K14237]
* gatA (PflA506_0848): glutamyl-tRNA(Gln) amidotransferase,

The pathway described above: Aminoacyl-tRNA biosynthesis - Pseudomonas fluorescens A506
KEGG pathway pfc00970
Class: Genetic Information Processing > Translation
